Cardiolipin Biosynthesis CL(a-13:0/a-15:0/i-21:0/i-22:0)[rac] (SMP0413106)

Organism: Mus musculus
Category: Metabolite Pathway / Metabolic

Description
Cardiolipin (CL) is an important component of the inner mitochondrial membrane where it constitutes about 20% of the total lipid composition. It is essential for the optimal function of numerous enzymes that are involved in mitochondrial energy metabolism (Wikipedia). Cardiolipin biosynthesis occurs mainly in the mitochondria, but there also exists an alternative synthesis route for CDP-diacylglycerol that takes place in the endoplasmic reticulum. This second route may supplement this pathway. All membrane-localized enzymes are coloured dark green in the image. First, dihydroxyacetone phosphate (or glycerone phosphate) from glycolysis is used by the cytosolic enzyme glycerol-3-phosphate dehydrogenase [NAD(+)] to synthesize sn-glycerol 3-phosphate. Second, the mitochondrial outer membrane enzyme glycerol-3-phosphate acyltransferase esterifies an acyl-group to the sn-1 position of sn-glycerol 3-phosphate to form 1-acyl-sn-glycerol 3-phosphate (lysophosphatidic acid or LPA). Third, the enzyme 1-acyl-sn-glycerol-3-phosphate acyltransferase converts LPA into phosphatidic acid (PA or 1,2-diacyl-sn-glycerol 3-phosphate) by esterifying an acyl-group to the sn-2 position of the glycerol backbone. PA is then transferred to the inner mitochondrial membrane to continue cardiolipin synthesis. Fourth, magnesium-dependent phosphatidate cytidylyltransferase catalyzes the conversion of PA into CDP-diacylglycerol. Fifth, CDP-diacylglycerol--glycerol-3-phosphate 3-phosphatidyltransferase synthesizes phosphatidylglycerophosphate (PGP). Sixth, phosphatidylglycerophosphatase and protein-tyrosine phosphatase dephosphorylates PGP to form phosphatidylglycerol (PG). Last, cardiolipin synthase catalyzes the synthesis of cardiolipin by transferring a phosphatidyl group from a second CDP-diacylglycerol to PG. It requires a divalent metal cation cofactor.

Reactions among these elements
1. Dihydroxyacetone phosphate + NADH => Glycerol 3-phosphate + NAD; catalysed by Glycerol-3-phosphate dehydrogenase [NAD(+)], cytoplasmic (Gpd1)
2. Anteisotridecanoyl-CoA + Glycerol 3-phosphate => Coenzyme A + LysoPA(a-13:0/0:0); catalysed by Glycerol-3-phosphate acyltransferase
3. LysoPA(a-13:0/0:0) + Anteisopentadecanoyl-CoA => PA(a-13:0/a-15:0) + Coenzyme A; catalysed by 1-Acyl-sn-glycerol-3-phosphate acyltransferase epsilon
4. Cytidine triphosphate + PA(a-13:0/a-15:0) => Pyrophosphate + CDP-DG(a-13:0/a-15:0); catalysed by Phosphatidate cytidylyltransferase 2
5. CDP-DG(a-13:0/a-15:0) + Glycerol 3-phosphate => PGP(a-13:0/a-15:0) + Cytidine monophosphate; catalysed by CDP-diacylglycerol--glycerol-3-phosphate 3-phosphatidyltransferase, mitochondrial

Proteins
Glycerol-3-phosphate dehydrogenase [NAD(+)], cytoplasmic (Gpd1, P13707); Glycerol-3-phosphate dehydrogenase [NAD(+)], cytoplasmic (Gpd1, Q5DTS5); 1-Acyl-sn-glycerol-3-phosphate acyltransferase epsilon (Agpat5, Q9D1E8); 1-acyl-sn-glycerol-3-phosphate acyltransferase epsilon (Agpat5, Q8CGN6); Phosphatidate cytidylyltransferase 2 (Cds2, Q99L43); Phosphatidate cytidylyltransferase 2 (Cds2, Q6NSU1); CDP-diacylglycerol--glycerol-3-phosphate 3-phosphatidyltransferase, mitochondrial (Pgs1, Q8BHF7); CDP-diacylglycerol--glycerol-3-phosphate 3-phosphatidyltransferase, mitochondrial (Pgs1, Q8R4R7); Phosphatidylglycerophosphatase and protein-tyrosine phosphatase 1 (Ptpmt1, Q66GT5); Phosphatidylglycerophosphatase and protein-tyrosine phosphatase 1 (Ptpmt1, Q9D622); Glycerol-3-phosphate acyltransferase; Cardiolipin synthase

Genes in the diagram
Gpam, Crls1

Metabolites
Anteisopentadecanoyl-CoA; Anteisotridecanoyl-CoA; CDP-DG(a-13:0/a-15:0); CDP-DG(i-21:0/i-22:0); Coenzyme A; Cytidine monophosphate; Cytidine triphosphate; Dihydroxyacetone phosphate; Glycerol 3-phosphate; Hydrogen Ion; LysoPA(a-13:0/0:0); NAD; NADH; PA(a-13:0/a-15:0); PG(16:0/16:0); PGP(a-13:0/a-15:0); Phosphate; Pyrophosphate; Water

References
PMID 3027100, PMID 3755721, PMID 3015943, PMID 1721057, PMID 16682971, PMID 16141072